D-Glutamine and D-glutamate metabolism in Bacteroides eggerthii DSM 20697
Subsystem of . (ModelSEED/MicrobiomeNotebooks), a genome-scale metabolic model of Bacteroides eggerthii DSM 20697. It holds 3 reactions and 3 genes.
The model file names no subsystems; reactions are grouped by the subsystem or pathway that their identifiers have in BiGG, VMH, KEGG or MetaCyc, so a group may be only a fragment of its pathway.

- ATP + L-Alanine + UDP-MurNAc → ADP + Phosphate + H+ + UDP-N-acetylmuramoyl-L-alanine in the cytosol. UDP-N-acetylmuramate:L-alanine ligase (ADP-forming) (EC 6.3.2.8), encoded by LKAJBD_03685.
- ATP + D-Glutamate + UDP-N-acetylmuramoyl-L-alanine → ADP + Phosphate + H+ + UDP-N-acetylmuramoyl-L-alanyl-D-glutamate in the cytosol. UDP-N-acetylmuramoyl-L-alanine:D-glutamate ligase(ADP-forming) (EC 6.3.2.9), encoded by LKAJBD_03700.
- L-Glutamate ⇌ D-Glutamate in the cytosol. glutamate racemase (EC 5.1.1.3), encoded by LKAJBD_04375.

Genes: LKAJBD_03685, LKAJBD_03700, LKAJBD_04375